output_orthofinder_from_LF82 (PaulineGHG/aucomana): Entner-Doudoroff pathway II (non-phosphorylative)
Organism: an organism or community that the file does not name
3 reactions and 5 genes.

1. glycerate kinase 1
   D-glycerate + ATP -> H+ + 2-phospho-D-glycerate + ADP  (cytosol)
   Genes: (ECIAI1_3272) or (ECIAI1_0516)

2. enolase
   2-phospho-D-glycerate <-> H2O + phosphoenolpyruvate  (cytosol)
   Genes: ECIAI1_2887

3. Pyruvate kinase II
   H+ + phosphoenolpyruvate + ADP -> pyruvate + ATP  (cytosol)
   Genes: (ECIAI1_1927) or (ECIAI1_1728)

Genes: ECIAI1_2887, ECIAI1_3272, ECIAI1_0516, ECIAI1_1927, ECIAI1_1728